CoA synthesis in Streptococcus sanguinis VMC66
Subsystem of AGORA2 Streptococcus sanguinis VMC66, a genome-scale metabolic model of Streptococcus sanguinis VMC66, version 2.01. It holds 10 reactions and 13 genes.

reaction | equation | compartment | EC | gene rule | PMID
2DHPL: 2 dehydropantoate formaldehyde lyase 3 methyl 2 oxobutanoate forming | 2-Dehydropantoate <-> 3-methyl-2-oxobutanoate + formaldehyde | cytosol | - | WP_002894335.1 or HMPREF9398_RS08260 | -
ACPS1: acyl-carrier protein synthase | apoprotein + CoA -> acyl carrier protein + H+ + adenosine 3,5-bismonophosphate(4-) | cytosol | 2.7.8.7 | HMPREF9398_RS01995 or (WP_002895629.1 or HMPREF9398_RS04280) | -
DPRr: 2 dehydropantoate 2 reductase | 2-Dehydropantoate + H+ + NADPH <-> NADP+ + (R)-Pantoate | cytosol | 1.1.1.169 | WP_002893657.1 or HMPREF9398_RS10380 | -
PNTK: Pantothenate Kinase | ATP + (R)-Pantothenate -> D-4-Phosphopantothenate + ADP + H+ | cytosol | 2.7.1.33 | 888825.3.649_7.peg | -
PPNCL3: Phosphopantothenate-Cysteine Ligase | D-4-Phosphopantothenate + ATP + L-cysteine -> N-((R)-4-Phosphopantothenoyl)-L-cysteine + AMP + H+ + Diphosphate | cytosol | 6.3.2.-, 6.3.2.5 | HMPREF9398_RS04950 | -
PPCDC: Phosphopantothenoylcysteine Decarboxylase | N-((R)-4-Phosphopantothenoyl)-L-cysteine + H+ -> CO2 + Pantetheine 4-phosphate | cytosol | 4.1.1.36 | 888825.3.496.peg | -
PTPAT: Phosphopantetheine Adenylyltransferase (Ec 2.7.7.3) | ATP + H+ + Pantetheine 4-phosphate -> Dephospho-CoA + Diphosphate | cytosol | - | 888825.3.1031_15.peg | -
DPCOAK: Dephospho Coenzyme A Kinase | ATP + Dephospho-CoA -> ADP + CoA + H+ | cytosol | 2.7.1.24 | 888825.3.139_12.peg | -
r0578: ATP:Pantothenate 4-Phosphotransferase | ATP + pantetheine <-> ADP + H+ + Pantetheine 4-phosphate | cytosol | 2.7.1.33 | 888825.3.649_7.peg | -
r0671: (R)-4-Phosphopantothenate:L-Cysteine Ligase Ec:6.3.2.5 | D-4-Phosphopantothenate + CTP + L-cysteine -> N-((R)-4-Phosphopantothenoyl)-L-cysteine + CMP + H+ + Diphosphate | cytosol | 6.3.2.5 | 888825.3.497.peg | -